Metabolic pathways - Mesoplasma chauliocola (part 2 of 2)
KEGG pathway mchc01100
Organism: Mesoplasma chauliocola (Prokaryotes > Bacteria > Mycoplasmatota > Mesoplasma)
Genes are placed on KEGG's reference pathway by orthology. The organism may not use every step.
Only part of this genome's gene assignments is listed here.

## Further reactions
* Guanine <=> GMP. GMP + Diphosphate <=> Guanine + 5-Phospho-alpha-D-ribose 1-diphosphate (R01229, EC 2.4.2.8). Catalysed by hypoxanthine phosphoribosyltransferase: hpt (CK556_02660).
* Xanthine <=> Xanthosine 5'-phosphate. Xanthosine 5'-phosphate + Diphosphate <=> Xanthine + 5-Phospho-alpha-D-ribose 1-diphosphate (R02142, EC 2.4.2.8). Catalysed by hypoxanthine phosphoribosyltransferase: hpt.
* Xanthosine <=> Xanthine. Xanthosine + Orthophosphate <=> Xanthine + alpha-D-Ribose 1-phosphate (R02297, EC 2.4.2.1). Catalysed by purine-nucleoside phosphorylase: deoD.
* dGTP <=> dGMP. dGTP + H2O <=> dGMP + Diphosphate (R01855, EC 3.6.1.-). Catalysed by XTP/dITP diphosphohydrolase: CK556_02065.
* Deoxyguanosine <=> Guanine. Deoxyguanosine + Orthophosphate <=> Guanine + 2-Deoxy-D-ribose 1-phosphate (R01969, EC 2.4.2.1). Catalysed by purine-nucleoside phosphorylase: deoD.
* Dihydrofolate <=> Folate. Dihydrofolate + NAD+ <=> Folate + NADH + H+ (R02235, EC 1.5.1.3). Catalysed by dihydrofolate reductase: CK556_02175.
* Folate <=> Tetrahydrofolate. Tetrahydrofolate + 2 NAD+ <=> Folate + 2 NADH + 2 H+ (R00937, EC 1.5.1.3). Catalysed by dihydrofolate reductase: CK556_02175.
* Folinic acid <=> 5,10-Methenyltetrahydrofolate. ATP + Folinic acid + H+ <=> ADP + Orthophosphate + 5,10-Methenyltetrahydrofolate (R02301, EC 6.3.3.2). Catalysed by 5-formyltetrahydrofolate cyclo-ligase: CK556_01390.
* Tetrahydrofolate <=> 10-Formyltetrahydrofolate. L-Methionyl-tRNA + 10-Formyltetrahydrofolate <=> Tetrahydrofolate + N-Formylmethionyl-tRNA (R03940, EC 2.1.2.9). Catalysed by methionyl-tRNA formyltransferase: CK556_02320.
* Folate <=> Tetrahydrofolate. Tetrahydrofolate + 2 NADP+ <=> Folate + 2 NADPH + 2 H+ (R00940, EC 1.5.1.3). Catalysed by dihydrofolate reductase: CK556_02175.
* Dihydrofolate <=> Folate. Dihydrofolate + NADP+ <=> Folate + NADPH + H+ (R02236, EC 1.5.1.3). Catalysed by dihydrofolate reductase: CK556_02175.
* Adenosine <=> Adenine. Adenosine + Orthophosphate <=> Adenine + alpha-D-Ribose 1-phosphate (R01561, EC 2.4.2.1). Catalysed by purine-nucleoside phosphorylase: deoD.
* AMP <=> Adenine. AMP + Diphosphate <=> Adenine + 5-Phospho-alpha-D-ribose 1-diphosphate (R00190, EC 2.4.2.7). Catalysed by adenine phosphoribosyltransferase: CK556_01505.
* dATP <=> dADP. dATP + Pyruvate <=> dADP + Phosphoenolpyruvate (R01138, EC 2.7.1.40). Catalysed by pyruvate kinase: pyk.
* dADP <=> dAMP. ATP + dAMP <=> ADP + dADP (R01547, EC 2.7.4.3). Catalysed by adenylate kinase: CK556_00795.
* Deoxyadenosine <=> Adenine. Deoxyadenosine + Orthophosphate <=> Adenine + 2-Deoxy-D-ribose 1-phosphate (R02557, EC 2.4.2.1). Catalysed by purine-nucleoside phosphorylase: deoD.
* dAMP <=> Deoxyadenosine. ATP + Deoxyadenosine <=> ADP + dAMP (R02089, EC 2.7.1.76). Catalysed by deoxyadenosine/deoxycytidine kinase: CK556_03100, CK556_03105.
* 1-(5'-Phosphoribosyl)-5-amino-4-imidazolecarboxamide <=> 5-Amino-4-imidazolecarboxyamide. 1-(5'-Phosphoribosyl)-5-amino-4-imidazolecarboxamide + Diphosphate <=> 5-Amino-4-imidazolecarboxyamide + 5-Phospho-alpha-D-ribose 1-diphosphate (R04378, EC 2.4.2.7). Catalysed by adenine phosphoribosyltransferase: CK556_01505.
* Hypoxanthine <=> Deoxyinosine. Deoxyinosine + Orthophosphate <=> Hypoxanthine + 2-Deoxy-D-ribose 1-phosphate (R02748, EC 2.4.2.1). Catalysed by purine-nucleoside phosphorylase: deoD.
* IMP <=> Hypoxanthine. IMP + Diphosphate <=> Hypoxanthine + 5-Phospho-alpha-D-ribose 1-diphosphate (R01132, EC 2.4.2.8). Catalysed by hypoxanthine phosphoribosyltransferase: hpt.
* IMP <=> GMP. IMP + Ammonia + NADP+ <=> GMP + NADPH + H+ (R01134, EC 1.7.1.7). Catalysed by GMP reductase: CK556_00960.
* D-Fructose <=> D-Fructose 6-phosphate. ATP + D-Fructose <=> ADP + D-Fructose 6-phosphate (R00760, EC 2.7.1.4). Catalysed by fructokinase: CK556_02920.
* D-Fructose 1-phosphate <=> Glycerone phosphate. D-Fructose 1-phosphate <=> Glycerone phosphate + D-Glyceraldehyde (R02568, EC 4.1.2.13). Catalysed by fructose-bisphosphate aldolase, class II: fba.
* D-Fructose 1-phosphate <=> D-Fructose 1,6-bisphosphate. ATP + D-Fructose 1-phosphate <=> ADP + D-Fructose 1,6-bisphosphate (R13203, EC 2.7.1.56). Catalysed by 1-phosphofructokinase: pfkB (CK556_01010).
* D-Fructose <=> D-Fructose 1-phosphate. Protein N(pi)-phospho-L-histidine + D-Fructose <=> Protein histidine + D-Fructose 1-phosphate (R03232, EC 2.7.1.202). Catalysed by fructose PTS system EIIBC or EIIC component: CK556_01015, CK556_03620.
* beta-D-Glucose <=> beta-D-Glucose 6-phosphate. ATP + beta-D-Glucose <=> ADP + beta-D-Glucose 6-phosphate (R01600, EC 2.7.1.2). Catalysed by glucokinase: CK556_01890.
* alpha-D-Glucose 6-phosphate <=> alpha-D-Glucose. Protein N(pi)-phospho-L-histidine + D-Glucose <=> Protein histidine + alpha-D-Glucose 6-phosphate (R02738, EC 2.7.1.199). Catalysed by sugar PTS system EIIA component: CK556_01045, CK556_03505; glucose PTS system EIICB or EIICBA component: CK556_01190.
* Cytidine <=> Uridine. Cytidine + H2O <=> Uridine + Ammonia (R01878, EC 3.5.4.5). Catalysed by cytidine deaminase: cdd (CK556_00790).
* Cytidine <=> Cytosine. Cytidine + Orthophosphate <=> Cytosine + alpha-D-Ribose 1-phosphate (R02296, EC 2.4.2.2). Catalysed by pyrimidine-nucleoside phosphorylase: CK556_00670.
* CMP <=> Cytidine. ATP + Cytidine <=> ADP + CMP (R00513, EC 2.7.1.48). Catalysed by uridine kinase: CK556_01690.
* CMP <=> Cytidine. UTP + Cytidine <=> UDP + CMP (R00516). Catalysed by uridine kinase: CK556_01690.
* CMP <=> Cytidine. GTP + Cytidine <=> GDP + CMP (R00517, EC 2.7.1.48). Catalysed by uridine kinase: CK556_01690.
* CMP <=> Cytidine. dATP + Cytidine <=> dADP + CMP (R01548). Catalysed by uridine kinase: CK556_01690.
* CMP <=> Cytidine. dGTP + Cytidine <=> dGDP + CMP (R02091). Catalysed by uridine kinase: CK556_01690.
* CMP <=> Cytidine. dCTP + Cytidine <=> dCDP + CMP (R02371). Catalysed by uridine kinase: CK556_01690.
* CMP <=> Cytidine. dUTP + Cytidine <=> dUDP + CMP (R02372). Catalysed by uridine kinase: CK556_01690.
* CDP <=> CMP. ATP + CMP <=> ADP + CDP (R00512, EC 2.7.4.25). Catalysed by CMP/dCMP kinase: CK556_01105.
* dUDP <=> dUMP. ATP + dUMP <=> ADP + dUDP (R02098, EC 2.7.4.9). Catalysed by dTMP kinase: CK556_03795.
* dUMP <=> dCMP. dCMP + H2O <=> dUMP + Ammonia (R01663, EC 3.5.4.12). Catalysed by dCMP deaminase: CK556_02185.
* L-Serine <=> 5,10-Methylenetetrahydromethanopterin. L-Serine + 5,6,7,8-Tetrahydromethanopterin <=> 5,10-Methylenetetrahydromethanopterin + Glycine + H2O (R09099, EC 2.1.2.1). Catalysed by glycine hydroxymethyltransferase: glyA.
* Hydroxyproline <=> L-1-Pyrroline-3-hydroxy-5-carboxylate. Hydroxyproline + NAD+ <=> L-1-Pyrroline-3-hydroxy-5-carboxylate + NADH + H+ (R03291, EC 1.5.1.2). Catalysed by pyrroline-5-carboxylate reductase: CK556_00305.
* Hydroxyproline <=> L-1-Pyrroline-3-hydroxy-5-carboxylate. Hydroxyproline + NADP+ <=> L-1-Pyrroline-3-hydroxy-5-carboxylate + NADPH + H+ (R03293, EC 1.5.1.2). Catalysed by pyrroline-5-carboxylate reductase: CK556_00305.
* alpha-D-Ribose 1-phosphate <=> D-Ribose 5-phosphate (R01057, EC 5.4.2.2). Catalysed by phosphoglucomutase: CK556_00675.
* UMP <=> Uracil. UMP + Diphosphate <=> Uracil + 5-Phospho-alpha-D-ribose 1-diphosphate (R00966, EC 2.4.2.9). Catalysed by uracil phosphoribosyltransferase: CK556_00610.
* UMP <=> Uridine. UTP + Uridine <=> UDP + UMP (R00967). Catalysed by uridine kinase: CK556_01690.
* UMP <=> Uridine. GTP + Uridine <=> GDP + UMP (R00968, EC 2.7.1.48). Catalysed by uridine kinase: CK556_01690.
* UMP <=> Uridine. ITP + Uridine <=> IDP + UMP (R00970). Catalysed by uridine kinase: CK556_01690.
* UMP <=> Uridine. dGTP + Uridine <=> dGDP + UMP (R01880). Catalysed by uridine kinase: CK556_01690.
* UMP <=> Uridine. dTTP + Uridine <=> dTDP + UMP (R02097). Catalysed by uridine kinase: CK556_01690.
* UMP <=> Uridine. dCTP + Uridine <=> dCDP + UMP (R02327). Catalysed by uridine kinase: CK556_01690.
* UMP <=> Uridine. dUTP + Uridine <=> dUDP + UMP (R02332). Catalysed by uridine kinase: CK556_01690.
* Thiamin diphosphate <=> Thiamin monophosphate. Thiamin diphosphate + H2O <=> Thiamin monophosphate + Orthophosphate (R00615, EC 3.6.1.-). Catalysed by ribosome biogenesis GTPase / thiamine phosphate phosphatase: rsgA.
* Thiamin diphosphate <=> Thiamin triphosphate. Thiamin diphosphate + ADP <=> Thiamin triphosphate + AMP (R11319, EC 2.7.4.3). Catalysed by adenylate kinase: CK556_00795.
* Sucrose <=> D-Glucose + D-Fructose. Sucrose + H2O <=> D-Fructose + D-Glucose (R00801, EC 3.2.1.26). Catalysed by beta-fructofuranosidase: CK556_02925, CK556_02995.
* alpha,alpha'-Trehalose 6-phosphate <=> D-Glucose. H2O + alpha,alpha'-Trehalose 6-phosphate <=> D-Glucose + D-Glucose 6-phosphate (R00837, EC 3.2.1.93). Catalysed by trehalose-6-phosphate hydrolase: CK556_01900.
* Nicotinate D-ribonucleotide <=> Nicotinate. Nicotinate D-ribonucleotide + Diphosphate + ADP + Orthophosphate <=> Nicotinate + 5-Phospho-alpha-D-ribose 1-diphosphate + ATP + H2O + H+ (R01724, EC 6.3.4.21). Catalysed by nicotinate phosphoribosyltransferase: CK556_03295.
* Nicotinate D-ribonucleoside <=> Nicotinate. Nicotinate D-ribonucleoside + Orthophosphate <=> Nicotinate + alpha-D-Ribose 1-phosphate + H+ (R02295, EC 2.4.2.1). Catalysed by purine-nucleoside phosphorylase: deoD.
* NAD+ <=> NADP+. ATP + NAD+ <=> ADP + NADP+ (R00104, EC 2.7.1.23). Catalysed by NAD+ kinase: CK556_01080.
* dGDP <=> dGTP. dGTP + Pyruvate <=> dGDP + Phosphoenolpyruvate (R01858, EC 2.7.1.40). Catalysed by pyruvate kinase: pyk.
* dGDP <=> dGMP. ATP + dGMP <=> ADP + dGDP (R02090, EC 2.7.4.8). Catalysed by guanylate kinase: CK556_01090.
* dCDP <=> dCMP. ATP + dCMP <=> ADP + dCDP (R01665, EC 2.7.4.25). Catalysed by CMP/dCMP kinase: CK556_01105.
* Thymine <=> Thymidine. Thymidine + Orthophosphate <=> Thymine + 2-Deoxy-D-ribose 1-phosphate (R01570, EC 2.4.2.2). Catalysed by pyrimidine-nucleoside phosphorylase: CK556_00670.
* Thymidine <=> dTMP. ATP + Thymidine <=> ADP + dTMP (R01567, EC 2.7.1.21). Catalysed by thymidine kinase: CK556_03575.
* Tetrahydrobiopterin <=> 7,8-Dihydrobiopterin. Tetrahydrobiopterin + NADP+ <=> 7,8-Dihydrobiopterin + NADPH + H+ (R11765, EC 1.5.1.3). Catalysed by dihydrofolate reductase: CK556_02175.
* Propanoate <=> Propanoyl phosphate. ATP + Propanoate <=> ADP + Propanoyl phosphate (R01353, EC 2.7.2.1). Catalysed by acetate kinase: CK556_00300.
* D-Tagatose 6-phosphate <=> D-Tagatose 1,6-bisphosphate. D-Tagatose 6-phosphate + ATP <=> D-Tagatose 1,6-bisphosphate + ADP (R03236, EC 2.7.1.11). Catalysed by 6-phosphofructokinase 1: pfkA.
* D-Tagatose 6-phosphate <=> D-Tagatose 1,6-bisphosphate. CTP + D-Tagatose 6-phosphate <=> CDP + D-Tagatose 1,6-bisphosphate (R03237, EC 2.7.1.11). Catalysed by 6-phosphofructokinase 1: pfkA.
* D-Tagatose 6-phosphate <=> D-Tagatose 1,6-bisphosphate. UTP + D-Tagatose 6-phosphate <=> UDP + D-Tagatose 1,6-bisphosphate (R03238, EC 2.7.1.11). Catalysed by 6-phosphofructokinase 1: pfkA.
* D-Tagatose 6-phosphate <=> D-Tagatose 1,6-bisphosphate. ITP + D-Tagatose 6-phosphate <=> IDP + D-Tagatose 1,6-bisphosphate (R03239, EC 2.7.1.11). Catalysed by 6-phosphofructokinase 1: pfkA.
* 3'-Phosphoadenylyl sulfate <=> Adenylyl sulfate. 3'-Phosphoadenylyl sulfate + H2O <=> Adenylyl sulfate + Orthophosphate (R00508, EC 3.1.3.7). Catalysed by bifunctional oligoribonuclease and PAP phosphatase NrnA: CK556_02760, CK556_03580.
* Raffinose <=> Melibiose. Raffinose + H2O <=> Melibiose + D-Fructose (R02410, EC 3.2.1.26). Catalysed by beta-fructofuranosidase: CK556_02925, CK556_02995.
* Stachyose <=> D-Gal alpha 1->6D-Gal alpha 1->6D-Glucose. Stachyose + H2O <=> D-Gal alpha 1->6D-Gal alpha 1->6D-Glucose + D-Fructose (R03635, EC 3.2.1.26). Catalysed by beta-fructofuranosidase: CK556_02925, CK556_02995.
* sn-Glycerol 3-phosphate <=> Glycerone phosphate. sn-Glycerol 3-phosphate + NAD+ <=> Glycerone phosphate + NADH + H+ (R00842, EC 1.1.1.94). Catalysed by glycerol-3-phosphate dehydrogenase (NAD(P)+): CK556_01115.
* sn-Glycerol 3-phosphate <=> Glycerone phosphate. sn-Glycerol 3-phosphate + NADP+ <=> Glycerone phosphate + NADPH + H+ (R00844, EC 1.1.1.94). Catalysed by glycerol-3-phosphate dehydrogenase (NAD(P)+): CK556_01115.
* sn-Glycerol 3-phosphate <=> Glycerol. ATP + Glycerol <=> ADP + sn-Glycerol 3-phosphate (R00847, EC 2.7.1.30). Catalysed by glycerol kinase: glpK (CK556_03470).
* sn-Glycerol 3-phosphate <=> Glycerone phosphate. sn-Glycerol 3-phosphate + FAD <=> Glycerone phosphate + FADH2 (R00848, EC 1.1.5.3). Catalysed by glycerol-3-phosphate dehydrogenase: CK556_03465.
* sn-Glycerol 3-phosphate <=> 1-Acyl-sn-glycerol 3-phosphate. Acyl phosphate + sn-Glycerol 3-phosphate <=> 1-Acyl-sn-glycerol 3-phosphate + Orthophosphate (R12241, EC 2.3.1.275). Catalysed by acyl phosphate:glycerol-3-phosphate acyltransferase: CK556_01870.
* N-Acetyl-D-glucosamine 6-phosphate <=> D-Glucosamine 6-phosphate. N-Acetyl-D-glucosamine 6-phosphate + H2O <=> D-Glucosamine 6-phosphate + Acetate (R02059, EC 3.5.1.25). Catalysed by N-acetylglucosamine-6-phosphate deacetylase: nagA (CK556_03765).
* CDP-diacylglycerol <=> Phosphatidylglycerophosphate. CDP-diacylglycerol + sn-Glycerol 3-phosphate <=> CMP + Phosphatidylglycerophosphate (R01801, EC 2.7.8.5). Catalysed by CDP-diacylglycerol---glycerol-3-phosphate 3-phosphatidyltransferase: pgsA (CK556_03700).
* Cardiolipin <=> Phosphatidylglycerol. 2 Phosphatidylglycerol <=> Cardiolipin + Glycerol (R07390, EC 2.7.8.-). Catalysed by cardiolipin synthase A/B: cls (CK556_03535).
* D-Glucose 6-phosphate <=> D-Glucose. ATP + D-Glucose <=> ADP + D-Glucose 6-phosphate (R00299, EC 2.7.1.2). Catalysed by glucokinase: CK556_01890.
* D-Glucose 6-phosphate <=> D-Fructose 6-phosphate (R00771, EC 5.3.1.9). Catalysed by glucose-6-phosphate isomerase: CK556_01405.
* Cys-Gly <=> Glycine + L-Cysteine. Cys-Gly + H2O <=> L-Cysteine + Glycine (R00899, EC 3.4.11.1). Catalysed by leucyl aminopeptidase: CK556_00425, CK556_00430, CK556_00435.
* R-S-Cysteinylglycine <=> S-Substituted L-cysteine. R-S-Cysteinylglycine + H2O <=> S-Substituted L-cysteine + Glycine (R04951, EC 3.4.11.1). Catalysed by leucyl aminopeptidase: CK556_00425, CK556_00430, CK556_00435.
* ITP <=> IMP. ITP + H2O <=> IMP + Diphosphate (R00720, EC 3.6.1.66). Catalysed by XTP/dITP diphosphohydrolase: CK556_02065.
* Deoxycytidine <=> dCMP. ATP + Deoxycytidine <=> ADP + dCMP (R01666, EC 2.7.1.74). Catalysed by deoxyadenosine/deoxycytidine kinase: CK556_03100, CK556_03105.
* (R)-S-Lactoylglutathione <=> (R)-Lactate. (R)-S-Lactoylglutathione + H2O <=> Glutathione + (R)-Lactate (R01736, EC 3.1.2.6). Catalysed by hydroxyacylglutathione hydrolase: CK556_03665.
* Nicotinamide-beta-riboside <=> Nicotinamide. Nicotinamide-beta-riboside + Orthophosphate <=> Nicotinamide + alpha-D-Ribose 1-phosphate (R02294, EC 2.4.2.1). Catalysed by purine-nucleoside phosphorylase: deoD.
* Nicotinamide D-ribonucleotide <=> NAD+. ATP + Nicotinamide D-ribonucleotide <=> Diphosphate + NAD+ (R00137, EC 2.7.7.18). Catalysed by nicotinate-nucleotide adenylyltransferase: nadD.
* Nicotinamide D-ribonucleotide <=> Nicotinate D-ribonucleotide. Nicotinamide D-ribonucleotide + H2O <=> Nicotinate D-ribonucleotide + Ammonia (R02322, EC 3.5.1.42). Catalysed by nicotinamide-nucleotide amidase: CK556_01145.
* Deoxycytidine <=> Deoxyuridine. Deoxycytidine + H2O <=> Deoxyuridine + Ammonia (R02485, EC 3.5.4.5). Catalysed by cytidine deaminase: cdd.
* Deoxyuridine <=> dUMP. ATP + Deoxyuridine <=> ADP + dUMP (R02099, EC 2.7.1.21). Catalysed by thymidine kinase: CK556_03575.
* Deoxyuridine <=> Uracil. Deoxyuridine + Orthophosphate <=> Uracil + 2-Deoxy-D-ribose 1-phosphate (R02484, EC 2.4.2.2, 2.4.2.1). Catalysed by pyrimidine-nucleoside phosphorylase: CK556_00670; purine-nucleoside phosphorylase: deoD.
* beta-D-Fructose 6-phosphate <=> alpha-D-Glucose 6-phosphate. alpha-D-Glucose 6-phosphate <=> beta-D-Fructose 6-phosphate (R02740, EC 5.3.1.9). Catalysed by glucose-6-phosphate isomerase: CK556_01405.
* 2-Deoxy-D-ribose 5-phosphate <=> D-Glyceraldehyde 3-phosphate. 2-Deoxy-D-ribose 5-phosphate <=> D-Glyceraldehyde 3-phosphate + Acetaldehyde (R01066, EC 4.1.2.4). Catalysed by deoxyribose-phosphate aldolase: deoC (CK556_00680).
* XTP <=> Xanthosine 5'-phosphate. XTP + H2O <=> Xanthosine 5'-phosphate + Diphosphate (R02720, EC 3.6.1.66). Catalysed by XTP/dITP diphosphohydrolase: CK556_02065.
* 3-Mercaptolactate <=> Mercaptopyruvate. 3-Mercaptolactate + NAD+ <=> Mercaptopyruvate + NADH + H+ (R03104, EC 1.1.1.27). Catalysed by L-lactate dehydrogenase: CK556_03350.
* 2',3'-Cyclic AMP <=> 3'-AMP. 2',3'-Cyclic AMP + H2O <=> 3'-AMP (R03537, EC 3.1.4.16). Catalysed by 2',3'-cyclic-nucleotide 2'-phosphodiesterase: CK556_01320.
* 2',3'-Cyclic UMP <=> 3'-UMP. 2',3'-Cyclic UMP + H2O <=> 3'-UMP (R03538, EC 3.1.4.16). Catalysed by 2',3'-cyclic-nucleotide 2'-phosphodiesterase: CK556_01320.
* D-Allose 6-phosphate <=> D-Allulose 6-phosphate (R09030, EC 5.3.1.6). Catalysed by ribose 5-phosphate isomerase B: CK556_00600.
* L-Selenocysteine <=> L-Alanine + Hydrogen selenide. L-Selenocysteine + Reduced acceptor <=> Hydrogen selenide + L-Alanine + Acceptor (R03599, EC 4.4.1.16). Catalysed by cysteine desulfurase / selenocysteine lyase: CK556_01380.
* Glutaminyl-tRNA <=> L-Glutamyl-tRNA(Gln). Glutaminyl-tRNA + L-Glutamate + Orthophosphate + ADP <=> L-Glutamyl-tRNA(Gln) + L-Glutamine + ATP + H2O (R03905, EC 6.3.5.7). Catalysed by aspartyl-tRNA(Asn)/glutamyl-tRNA(Gln) amidotransferase subunit A: CK556_00880; aspartyl-tRNA(Asn)/glutamyl-tRNA(Gln) amidotransferase subunit B: CK556_00885; aspartyl-tRNA(Asn)/glutamyl-tRNA(Gln) amidotransferase subunit C: CK556_00875.
* L-Glutamyl-tRNA(Gln) <=> L-Glutamate. ATP + L-Glutamate + tRNA(Gln) <=> AMP + Diphosphate + L-Glutamyl-tRNA(Gln) (R03651, EC 6.1.1.24). Catalysed by nondiscriminating glutamyl-tRNA synthetase: CK556_03645.
* 2',3'-Cyclic CMP <=> 3'-CMP. 2',3'-Cyclic CMP + H2O <=> 3'-CMP (R03929, EC 3.1.4.16). Catalysed by 2',3'-cyclic-nucleotide 2'-phosphodiesterase: CK556_01320.
* L-Selenomethionine <=> Selenomethionyl-tRNA(Met). ATP + L-Selenomethionine + tRNA(Met) <=> AMP + Diphosphate + Selenomethionyl-tRNA(Met) (R04773, EC 6.1.1.10). Catalysed by methionyl-tRNA synthetase: CK556_00260.
* 2',3'-Cyclic GMP <=> Guanosine 3'-phosphate. 2',3'-Cyclic GMP + H2O <=> Guanosine 3'-phosphate (R05135, EC 3.1.4.16). Catalysed by 2',3'-cyclic-nucleotide 2'-phosphodiesterase: CK556_01320.
* (R)-Lipoate <=> Lipoyl-AMP. ATP + (R)-Lipoate <=> Diphosphate + Lipoyl-AMP (R07770, EC 6.3.1.20). Catalysed by lipoate---protein ligase: CK556_00270.
* (R)-Lipoate <=> Enzyme N6-(lipoyl)lysine. ATP + (R)-Lipoate + [Lipoyl-carrier protein]-L-lysine <=> Protein N6-(lipoyl)lysine + AMP + Diphosphate (R11143, EC 6.3.1.20). Catalysed by lipoate---protein ligase: CK556_00270.
* Acyl-[acyl-carrier protein] <=> Acyl phosphate. Acyl-[acyl-carrier protein] + Orthophosphate <=> Acyl phosphate + Acyl-carrier protein (R12240, EC 2.3.1.274). Catalysed by phosphate acyltransferase: CK556_01275.
* (R)-Lipoate <=> Lipoylprotein. ATP + (R)-Lipoate + Glycine cleavage system H <=> Lipoylprotein + AMP + Diphosphate (R12433, EC 6.3.1.20). Catalysed by lipoate---protein ligase: CK556_00270.
* Dihydrolipoate <=> Dihydrolipoyl-AMP. ATP + Dihydrolipoate <=> Dihydrolipoyl-AMP + Diphosphate (R12434). Catalysed by lipoate---protein ligase: CK556_00270.

## Other genes on the map
* atpF (CK556_00630): F-type H+-transporting ATPase subunit b [K02109]
* atpE (CK556_00625): F-type H+-transporting ATPase subunit c [K02110]
* CK556_00640: F0F1 ATP synthase subunit alpha [K02111; EC 7.1.2.2, 7.2.2.1]
* atpD (CK556_00650): F0F1 ATP synthase subunit beta [K02112; EC 7.1.2.2, 7.2.2.1]
* atpH (CK556_00635): F-type H+-transporting ATPase subunit delta [K02113]
* nagB (CK556_03770): glucosamine-6-phosphate deaminase [K02564; EC 3.5.99.6]

## Modules complete in this genome
* Glycolysis, core module involving three-carbon compounds (M00002)
* PRPP biosynthesis, ribose-5P => PRPP (M00005)
* Glycolysis (Embden-Meyerhof pathway), glucose => pyruvate (M00001)
* F-type ATPase, prokaryotes and chloroplasts (M00157)
* Phosphate acetyltransferase-acetate kinase pathway, acetyl-CoA => acetate (M00579)
* Pyruvate oxidation, pyruvate => acetyl-CoA (M00307)
